guanosine nucleotides degradation III in an organism or community that the file does not name
Subsystem of SRR22360819_bin.12 (ParkinsonLab/Chicken_microbiome), a genome-scale metabolic model of an organism or community that the file does not name. It holds 11 reactions and 3 genes.

1. Adenosine:phosphate alpha-D-ribosyltransferase (rxn01138_c0), EC 2.4.2.1
   Phosphate + Adenosine ⇌ Ribose 1-phosphate + Adenine  (cytosol)
   Genes: k141_22412_10390_9653

2. Deoxyadenosine:orthophosphate ribosyltransferase (rxn01859_c0), EC 2.4.2.1
   Phosphate + Deoxyadenosine ⇌ Adenine + deoxyribose-1-phosphate  (cytosol)
   Genes: k141_22412_10390_9653

3. Deoxyguanosine:orthophosphate ribosyltransferase (rxn01446_c0), EC 2.4.2.2, 2.4.2.4
   Phosphate + Deoxyguanosine ⇌ deoxyribose-1-phosphate + Guanine  (cytosol)
   Genes: k141_22412_10390_9653 or k141_2346_23025_24305 or k141_60914_5815_4622

4. guanosine:phosphate alpha-D-ribosyltransferase (rxn01548_c0), EC 2.4.2.1
   Phosphate + Guanosine ⇌ Ribose 1-phosphate + Guanine  (cytosol)
   Genes: k141_22412_10390_9653

5. inosine:phosphate alpha-D-ribosyltransferase (rxn01358_c0), EC 2.4.2.1
   Phosphate + Inosine ⇌ Ribose 1-phosphate + HYXN  (cytosol)
   Genes: k141_22412_10390_9653

6. Deoxyinosine:orthophosphate ribosyltransferase (rxn01985_c0), EC 2.4.2.2, 2.4.2.4
   Phosphate + Deoxyinosine ⇌ deoxyribose-1-phosphate + HYXN  (cytosol)
   Genes: k141_22412_10390_9653 or k141_2346_23025_24305 or k141_60914_5815_4622

7. deoxyuridine:orthophosphate 2-deoxy-D-ribosyltransferase (rxn01799_c0), EC 2.4.2.2, 2.4.2.4
   Phosphate + Deoxyuridine ⇌ Uracil + deoxyribose-1-phosphate  (cytosol)
   Genes: k141_22412_10390_9653 or k141_2346_23025_24305 or k141_60914_5815_4622

8. purine-nucleoside:phosphate ribosyltransferase (rxn01684_c0), EC 2.4.2.1
   Phosphate + Nebularine ⇌ Ribose 1-phosphate + Purine  (cytosol)
   Genes: k141_22412_10390_9653

9. N-Ribosylnicotinamide:orthophosphate ribosyltransferase (rxn01646_c0), EC 2.4.2.1
   Phosphate + N-Ribosylnicotinamide → H+ + Ribose 1-phosphate + Nicotinamide  (cytosol)
   Genes: k141_22412_10390_9653

10. Nicotinate D-ribonucleoside:orthophosphate ribosyltransferase (rxn01647_c0), EC 2.4.2.1
   Phosphate + Nicotinate D-ribonucleoside → H+ + Ribose 1-phosphate + Niacin  (cytosol)
   Genes: k141_22412_10390_9653

11. Xanthosine:orthophosphate ribosyltransferase (rxn01649_c0), EC 2.4.2.1
   Phosphate + Xanthosine → Ribose 1-phosphate + XAN  (cytosol)
   Genes: k141_22412_10390_9653

Genes: k141_22412_10390_9653, k141_2346_23025_24305, k141_60914_5815_4622